One subsystem of 1262845.0 (lanl/friendlyNets), a genome-scale metabolic model of Clostridium sp. CAG:91: 13 reactions and 5 genes.
The model file names no subsystems; reactions are grouped by the subsystem or pathway that their identifiers have in BiGG, VMH, KEGG or MetaCyc, so a group may be only a fragment of its pathway.

reaction | equation | compartment | EC | gene rule | PMID
1-Deoxy-D-xylulose-5-phosphate isomeroreductase | 2-C-methyl-D-erythritol4-phosphate + NADP ⇌ 1-deoxy-D-xylulose5-phosphate + NADPH + H+ | cytosol | 1.1.1.267 | CDD03024.1 | -
CTP: 2-C-Methyl-D-erythritol 4-phosphate cytidylyltransferase | CTP + 2-C-methyl-D-erythritol4-phosphate → PPi + 4--cytidine5-diphospho-2-C-methyl-D-erythritol | cytosol | 2.7.7.60 | CDD04199.1 | -
ATP:4-(Cytidine 5'-diphospho)-2-C-methyl-D-erythritol 2-phosphotransferase | 4--cytidine5-diphospho-2-C-methyl-D-erythritol + ATP → 2-phospho-4--cytidine5-diphospho-2-C-methyl-D-erythritol + ADP + H+ | cytosol | 2.7.1.148 | CDC99526.1 | -
2-Phospho-4-(cytidine 5'-diphospho)-2-C-methyl-D-erythritol CMP-lyase (cyclizing) | 2-phospho-4--cytidine5-diphospho-2-C-methyl-D-erythritol → CMP + 2-C-methyl-D-erythritol2-4-cyclodiphosphate | cytosol | 4.6.1.12 | - | -
(E)-4-hydroxy-3-methylbut-2-en-1-yl-diphosphate:oxidized ferredoxinoxidoreductase (hydrating) | 2 H+ + 2-C-methyl-D-erythritol2-4-cyclodiphosphate + 2 Reducedferredoxin → H2O + 1-Hydroxy-2-methyl-2-butenyl 4-diphosphate + 2 Oxidizedferredoxin | cytosol | 1.17.7.1 | - | -
dimethyallyl diphosphate:NADP+ oxidoreductase | NADPH + H+ + 1-Hydroxy-2-methyl-2-butenyl 4-diphosphate → DMAPP + H2O + NADP | cytosol | 1.17.1.2 | - | -
Dimethylallyl-diphosphate:isopentenyl-diphosphate | Isopentenyldiphosphate + DMAPP → PPi + H+ + Geranyldiphosphate | cytosol | 2.5.1.1 | - | -
Geranyl-diphosphate:isopentenyl-diphosphate geranyltrans-transferase | Geranyldiphosphate + Isopentenyldiphosphate → PPi + H+ + Farnesyldiphosphate | cytosol | 2.5.1.10 | CDD02662.1 | -
(2E,6E)-farnesyl-diphosphate:isopentenyl-diphosphate farnesyltranstransferase (adding 4 isopentenyl units) | 4 Isopentenyldiphosphate + Farnesyldiphosphate → 4 PPi + 4 H+ + all-trans-Heptaprenyl diphosphate | cytosol | 2.5.1.30 | CDD04144.1 | -
isopentenyl-diphosphate:NAD(P)+ oxidoreductase | NADPH + H+ + 1-Hydroxy-2-methyl-2-butenyl 4-diphosphate → H2O + NADP + Isopentenyldiphosphate | cytosol | 1.17.1.2 | - | -
(2E,6E)-farnesyl-diphosphate:isopentenyl-diphosphate cistransferase (adding 8 isopentenyl units) | 7 Isopentenyldiphosphate + trans,trans,cis-Geranylgeranyl diphosphate → 7 PPi + 7 H+ + Bactoprenyl diphosphate | cytosol | 2.5.1.31 | - | -
(R)-Mevalonate:NADP+ oxidoreductase (CoA acylating) | HMG-CoA + 2 NADPH + 2 H+ → Mevalonic acid + 2 NADP + CoA | cytosol | 1.1.1.34 | - | -
isopentenyl phosphate kinase | ATP + H+ + Isopentenyl phosphate → ADP + Isopentenyldiphosphate | cytosol | 2.7.4.-, 2.7.4.26 | - | -

Subsystem: Terpenoid backbone biosynthesis